Pathway: Homologous recombination - Geobacillus sp. JS12
KEGG pathway gej03440
Organism: Geobacillus sp. JS12 (Prokaryotes > Bacteria > Bacilli > Geobacillus)
Projected from a reference pathway through KEGG orthologs, so not all of it need apply to this organism.
Class: Genetic Information Processing > Replication and repair

## Genes
A0V43_10765: single-stranded-DNA-specific exonuclease RecJ [K07462; EC 3.1.-.-]
A0V43_13790: single-stranded DNA-binding protein [K03111]
A0V43_15060: single-stranded DNA-binding protein [K03111]
A0V43_15170: DNA replication/repair protein RecF [K03629]
A0V43_10325: DNA repair protein RecO [K03584]
A0V43_15275: recombination protein RecR [K06187]
A0V43_03625: recombinase RecA [K03553]
A0V43_11580: DNA polymerase I [K02335; EC 2.7.7.7]
A0V43_10820: Holliday junction ATP-dependent DNA helicase RuvA [K03550]
A0V43_10815: Holliday junction DNA helicase RuvB [K03551; EC 5.6.2.4]
A0V43_03070: ATP-dependent DNA helicase RecG [K03655; EC 5.6.2.4]
dnaE (A0V43_11655): DNA polymerase III subunit alpha [K02337; EC 2.7.7.7]
polC (A0V43_03430): PolC-type DNA polymerase III [K03763; EC 2.7.7.7]
A0V43_15160: DNA polymerase III subunit beta [K02338; EC 2.7.7.7]
A0V43_10455: DNA polymerase III subunit delta [K02340; EC 2.7.7.7]
A0V43_15330: DNA polymerase III subunit delta' [K02341; EC 2.7.7.7]
A0V43_04480: DNA polymerase III subunit epsilon [K02342; EC 2.7.7.7]
A0V43_02990: primosomal protein N' [K04066; EC 5.6.2.4]
A0V43_14970: transcriptional regulator
